Butanoate metabolism in Treponema pallidum subsp. pertenue (strain Gauthier)
Subsystem of Path2Models BMID000000140778, a genome-scale metabolic model of Treponema pallidum subsp. pertenue (strain Gauthier). It holds 1 reaction and 1 gene.
The model assigns no subsystems; reactions are grouped by the KEGG pathway of their KEGG reaction, so a group may be only a fragment of its pathway. Arrows are two-way because the pipeline did not curate directions.

- H(+) + CO(2) + reduced ferredoxin + acetyl-CoA(4-) ⇌ CoA + oxidized ferredoxin + pyruvate in the intracellular. pyruvate:ferredoxin 2-oxidoreductase (CoA-acetylating) (EC 1.2.7.-, 1.2.7.1), encoded by TPEGAU_0939.